Tryptophan metabolism in Saccharomyces cerevisiae S288C
Subsystem of The Consensus Genome-Scale Metabolic Model of Yeast (hongzhonglu/digital_cell_course), a genome-scale metabolic model of Saccharomyces cerevisiae S288C. It holds 13 reactions and 12 genes.

1. aldehyde dehydrogenase (indole-3-acetaldehyde, NADP) (r_0178), EC 1.2.1.5
   H2O + indol-3-ylacetaldehyde + NADP(+) -> 2 H+ + indole-3-acetate + NADPH  (mitochondrion)
   Genes: ALD5 or ALD4
   Evidence: PMID 9675847

2. indole-3-pyruvate decarboxylase (r_0567), EC 4.1.1.-, 4.1.1.1, 4.1.1.43, 4.1.1.74
   H+ + indole-3-pyruvate -> CO2 + indol-3-ylacetaldehyde  (cytoplasm)
   Genes: PDC6 or PDC1 or PDC5
   Evidence: PMID 12902239

3. aldehyde dehydrogenase (indole-3-acetaldehyde, NADP) (r_0177), EC 1.2.1.4
   H2O + indol-3-ylacetaldehyde + NADP(+) -> 2 H+ + indole-3-acetate + NADPH  (cytoplasm)
   Genes: ALD6

4. L-tryptophan:oxygen 2,3-oxidoreductase (decyclizing) (r_0694), EC 1.13.11.52
   L-tryptophan + oxygen -> N-formyl-L-kynurenine  (cytoplasm)
   Genes: BNA2
   Evidence: PMID 12062417

5. N-formyl-L-kynurenine amidohydrolase (r_0762), EC 3.5.1.9
   H2O + N-formyl-L-kynurenine -> formate + H+ + L-kynurenine  (cytoplasm)
   Genes: BNA7
   Evidence: PMID 18205391

6. kynurenine 3-monooxygenase (r_0671), EC 1.14.13.9
   H+ + L-kynurenine + NADPH + oxygen -> 3-hydroxy-L-kynurenine + H2O + NADP(+)  (cytoplasm)
   Genes: BNA4
   Evidence: PMID 12062417

7. 3-hydroxy-L-kynurenine hydrolase (r_0045), EC 3.7.1.3
   3-hydroxy-L-kynurenine + H2O -> 3-hydroxyanthranilate + H+ + L-alanine  (cytoplasm)
   Genes: BNA5
   Note: model.S(601,40) curated (PR #222)

8. 3-hydroxyanthranilate 3,4-dioxygenase (r_0058), EC 1.13.11.6
   3-hydroxyanthranilate + oxygen -> 2-amino-3-carboxymuconate-6-semialdehyde  (cytoplasm)
   Genes: BNA1
   Evidence: PMID 9539135
   Note: KEGG ID curated (PR #220) | model.S(601,42) curated (PR #222)

9. spontaneous 2-amino-3-carboxymuconate-6-semialdehyde to quinolinate (r_2114)
   2-amino-3-carboxymuconate-6-semialdehyde -> H+ + H2O + quinolinate  (cytoplasm)
   Evidence: PMID 18205391
   Note: model.S(601,849) curated (PR #222)

10. kynurenine aminotransferase (r_2112), EC 2.6.1.7
   L-kynurenine + pyruvate <-> H2O + L-alanine + kynurenic acid  (cytoplasm)
   Genes: BNA3
   Evidence: PMID 18205391
   Note: MetaNetX ID curated (PR #220) | alternative MetaNetX ID MNXR99596 (PR #220) | model.S(610,847) curated (PR #222)

11. spontaneous kynurenic acid to quinaldic acid (r_2113)
   2 H+ + NADPH + kynurenic acid -> H2O + NADP(+) + quinaldic acid  (cytoplasm)
   Evidence: PMID 18205391
   Note: MetaNetX ID curated (PR #220) | KEGG ID curated (PR #220) | model.S(951,848) curated (PR #222) | model.S(955,848) curated (PR #222) | model.S(610,848) curated (PR #222) | model.S(601,848) curated (PR #222)

12. 3-hydroxykynurenine aminotransferase (2-oxoglutarate) (r_4761), EC 2.6.1.7
   2-oxoglutarate + 3-hydroxy-L-kynurenine -> H2O + L-glutamate + xanthurenate  (cytoplasm)
   Genes: BNA3
   Note: New rxns from databases curation (PR #304)

13. kynurenine aminotransferase (2-oxoglutarate) (r_4767), EC 2.6.1.7
   2-oxoglutarate + L-kynurenine -> L-glutamate + 4-(2-aminophenyl)-2,4-dioxobutanoate  (cytoplasm)
   Genes: BNA3
   Note: New rxns from databases curation (PR #304)